A KEGG organism pathway
Organism: Mycoplasmoides genitalium M6282 (Prokaryotes > Bacteria > Mycoplasmatota > Mycoplasmoides)
Projected from a reference pathway through KEGG orthologs, so not all of it need apply to this organism.

Reactions
* D-Glucose 1-phosphate => UDP-glucose. UTP + D-Glucose 1-phosphate <=> Diphosphate + UDP-glucose (R00289, EC 2.7.7.9). Catalysed by UTP--glucose-1-phosphate uridylyltransferase: CM3_02785.
* D-Glucose 6-phosphate <=> D-Fructose 6-phosphate (R00771, EC 5.3.1.9). Catalysed by glucose-6-phosphate isomerase: CM3_00685.

The pathway described above: Starch and sucrose metabolism - Mycoplasmoides genitalium M6282
KEGG pathway mgq00500
Class: Metabolism > Carbohydrate metabolism
